EMBL GEMs Streptomyces rubidus CGMCC 4 2026: Pyruvate metabolism
Organism: Streptomyces rubidus CGMCC 4 2026
11 reactions and 14 genes.
The model file names no subsystems; reactions are grouped by the subsystem or pathway that their identifiers have in BiGG, VMH, KEGG or MetaCyc, so a group may be only a fragment of its pathway.

- Acetate + ATP <-> Acetyl phosphate + ADP in the cytosol. Acetate kinase (EC 2.7.2.15), encoded by WP_069462597.1 or WP_069464855.1.
- Acetyl-CoA + Phosphate <-> Acetyl phosphate + Coenzyme A in the cytosol. Phosphotransacetylase (EC 2.3.1.8), encoded by WP_069462598.1.
- Acetate + ATP + Coenzyme A -> Acetyl-CoA + AMP + Diphosphate in the cytosol. Acetyl-CoA synthetase (EC 6.2.1.1), encoded by WP_069463279.1 or WP_069463491.1.
- Acetol + H+ + Nicotinamide adenine dinucleotide phosphate - reduced -> (S)-Propane-1,2-diol + Nicotinamide adenine dinucleotide phosphate in the cytosol. Aldose reductase (acetol), no gene assigned.
- Reduced glutathione + D-Lactaldehyde + Nicotinamide adenine dinucleotide <-> H+ + (R)-S-Lactoylglutathione + Nicotinamide adenine dinucleotide - reduced in the cytosol. D-Lactaldehyde NAD+ oxidoreductase (glutathione-formylating), encoded by WP_069461656.1.
- D-Lactate + Nicotinamide adenine dinucleotide <-> H+ + Nicotinamide adenine dinucleotide - reduced + Pyruvate in the cytosol. D-lactate dehydrogenase (EC 1.1.1.28), encoded by WP_075017316.1.
- Coenzyme A + H+ + Pyruvate + Flavodoxin (oxidized) - obsolete -> Acetyl-CoA + CO2 + Flavodoxin (reduced) - obsolete in the cytosol. Pyruvate flavodoxin oxidoreductase (EC 1.2.7.-, 1.2.7.1), encoded by WP_069462688.1 and WP_069464290.1.
- H+ + Pyruvate -> Acetaldehyde + CO2 in the cytosol. Pyruvate decarboxylase (EC 4.1.1.1), encoded by WP_069461656.1.
- Acetaldehyde + H+ + Nicotinamide adenine dinucleotide - reduced -> Ethanol + Nicotinamide adenine dinucleotide in the cytosol. Alcohol dehydrogenase  reverse rxn  acetaldehyde   ethanol (EC 1.1.1.71), encoded by WP_069462435.1 or WP_069466668.1 or WP_075016761.1.
- Ethanol + Nicotinamide adenine dinucleotide <-> Acetaldehyde + H+ + Nicotinamide adenine dinucleotide - reduced in the cytosol. Alcohol dehydrogenase (ethanol) (EC 1.1.1.71), encoded by WP_069461656.1 or WP_069462435.1 or WP_069464585.1 or WP_069466668.1 or WP_075016761.1.
- H+ + Oxaloacetate -> CO2 + Pyruvate in the cytosol. Oxaloacetate decarboxylase (EC 4.1.1.3), encoded by WP_075016283.1.